AGORA 1.03 Bifidobacterium longum longum BBMN68: Lysine metabolism
Organism: Bifidobacterium longum longum BBMN68
8 reactions and 7 genes.

1. dihydrodipicolinate synthase (DHDPS)
   L-Aspartate 4-semialdehyde + pyruvate → 2,3-Dihydrodipicolinate + 2 H2O + H+  (cytosol)
   Genes: 890402.8.peg.990

2. dihydrodipicolinate reductase (NADPH) (DHDPRy), EC 1.3.1.26
   2,3-Dihydrodipicolinate + H+ + NADPH → NADP+ + 2,3,4,5-Tetrahydrodipicolinate  (cytosol)
   Genes: 890402.8.peg.991

3. tetrahydrodipicolinate succinylase (THDPS), EC 2.3.1.117
   H2O + Succinyl-CoA + 2,3,4,5-Tetrahydrodipicolinate → CoA + N-Succinyl-2-L-amino-6-oxoheptanedioate  (cytosol)
   Genes: 890402.8.peg.1826

4. succinyldiaminopimelate transaminase (SDPTA), EC 2.6.1.17
   2-Oxoglutarate + N-Succinyl-LL-2,6-diaminoheptanedioate ⇌ L-glutamate(1-) + N-Succinyl-2-L-amino-6-oxoheptanedioate  (cytosol)
   Genes: 890402.8.peg.1649

5. L-2-Amino-6-oxopimelate conversion to 2,3,4,5-Tetrahydrodipicolinate (spontaneous) (L2A6ODs)
   L-2-Amino-6-oxopimelate → H2O + H+ + 2,3,4,5-Tetrahydrodipicolinate  (cytosol)

6. succinyl-diaminopimelate desuccinylase (SDPDS), EC 3.5.1.18
   H2O + N-Succinyl-LL-2,6-diaminoheptanedioate → LL-2,6-Diaminoheptanedioate + Succinate  (cytosol)
   Genes: 890402.8.peg.1591

7. diaminopimelate epimerase (DAPE), EC 5.1.1.7
   LL-2,6-Diaminoheptanedioate ⇌ meso-2,6-Diaminoheptanedioate  (cytosol)
   Genes: 890402.8.peg.137

8. diaminopimelate decarboxylase (DAPDC), EC 4.1.1.20
   meso-2,6-Diaminoheptanedioate + H+ → CO2 + L-lysinium(1+)  (cytosol)
   Genes: 890402.8.peg.1584

Genes: 890402.8.peg.1584, 890402.8.peg.137, 890402.8.peg.991, 890402.8.peg.990, 890402.8.peg.1591, 890402.8.peg.1649, 890402.8.peg.1826